Chryseobacterium_0 (cgj-tang/MAMBO_MCMC_run): Thiamine metabolism
Organism: an organism or community that the file does not name
5 reactions and 6 genes.
The model file names no subsystems; reactions are grouped by the subsystem or pathway that their identifiers have in BiGG, VMH, KEGG or MetaCyc, so a group may be only a fragment of its pathway.

1. ATP:4-amino-5-hydroxymethyl-2-methylpyrimidine 5-phosphotransferase, EC 2.7.1.49
   ATP + Toxopyrimidine <=> ADP + 4-Amino-5-phosphomethyl-2-methylpyrimidine  (cytosol_0)
   Genes: kb|g.1984.peg.4012

2. ATP:4-amino-2-methyl-5-phosphomethylpyrimidine phosphotransferase, EC 2.7.4.7
   ATP + 4-Amino-5-phosphomethyl-2-methylpyrimidine <=> ADP + 4-Amino-2-methyl-5-diphosphomethylpyrimidine  (cytosol_0)
   Genes: kb|g.1984.peg.4012

3. 2-Methyl-4-amino-5-hydroxymethylpyrimidine-diphosphate:4-methyl-5-, EC 2.5.1.3
   H+ + 4-Methyl-5--2-phosphoethyl-thiazole + 4-Amino-2-methyl-5-diphosphomethylpyrimidine <=> PPi + Thiamine phosphate  (cytosol_0)
   Genes: (kb|g.1984.peg.4916) or (kb|g.1984.peg.4369)

4. ATP:thiamin-phosphate phosphotransferase, EC 2.7.4.16
   ATP + Thiamine phosphate <=> ADP + TPP  (cytosol_0)
   Genes: (kb|g.1984.peg.3415) or (kb|g.1984.peg.3916)

5. ATP:thiamin pyrophosphotransferase, EC 2.7.6.2
   ATP + Thiamin <=> AMP + TPP  (cytosol_0)
   Genes: kb|g.1984.peg.1182

Genes: kb|g.1984.peg.4012, kb|g.1984.peg.4916, kb|g.1984.peg.4369, kb|g.1984.peg.1182, kb|g.1984.peg.3415, kb|g.1984.peg.3916